AGORA2 Bifidobacterium mongoliense DSM 21395: Vitamin B2 metabolism
Organism: Bifidobacterium mongoliense DSM 21395
9 reactions and 10 genes.

1. diaminohydroxyphosphoribosylaminopyrimidine deaminase (DHPPDA), EC 3.5.4.26
   2,5-Diamino-6-hydroxy-4-(5-phosphoribosylamino)-pyrimidine + H2O + H+ → 5-Amino-6-(5-phosphoribosylamino)uracil + Ammonium  (cytosol)
   Genes: g.239961.CDS.1722

2. 5-amino-6-(5-phosphoribosylamino)uracil reductase (APRAUR), EC 1.1.1.193
   5-Amino-6-(5-phosphoribosylamino)uracil + H+ + NADPH → 5-Amino-6-(5-phosphoribitylamino)uracil + NADP+  (cytosol)
   Genes: 547043.8.182_2_5.peg

3. diaminohydroxyphosphoribosylaminopryrimidine deaminase (25drapp) (DHPPDA2), EC 3.5.4.26
   2,5-Diamino-6-(ribosylamino)-4-(3H)-pyrimidinone 5-phosphate + H2O + H+ → 5-Amino-6-(5-phosphoribosylamino)uracil + Ammonium  (cytosol)
   Genes: 547043.8.182_2_5.peg

4. Ferroxidase (FERO), EC 1.16.3.1
   4 Fe2+ + 4 H+ + O2 → 4 Fe3+ + 2 H2O  (cytosol)
   Genes: g.239961.CDS.16 or g.239961.CDS.2

5. GTP diphosphokinase (GTPDPK), EC 2.7.6.5
   ATP + GTP → AMP + Guanosine 3-diphosphate 5-triphosphate + H+  (cytosol)
   Genes: g.239961.CDS.444 or g.239961.CDS.1787

6. 5-Nucleotidase (dTMP) (NTD5_a), EC 3.1.3.35, 3.1.3.5, 3.1.3.89
   H2O + NMN → phosphate + N-Ribosylnicotinamide  (cytosol)
   Genes: g.239961.CDS.1231 or g.239961.CDS.780

7. Riboflavin Kinase (RBFK), EC 2.7.1.26
   ATP + Riboflavin → ADP + FMN + H+  (cytosol)
   Genes: 547043.8.256_17_19.peg

8. FMN Adenylyltransferase (FMNAT), EC 2.7.7.2
   ATP + FMN + H+ → FAD + Diphosphate  (cytosol)
   Genes: 547043.8.256_17_19.peg

9. FMN reductase (FMNRx), EC 1.5.1.29
   FMN + H+ + NADH → Reduced FMN + NAD+  (cytosol)
   Genes: g.239961.CDS.1389